One subsystem of iANig1029 (ZenglerLab/AspergillusGEM), a genome-scale metabolic model of an organism or community that the file does not name: 7 reactions.

1. Myo-Inositol:oxygen oxidoreductase, EC 1.13.99.1
   Myo-Inositol + O2 <=> H+ + H2O + D-Glucuronate  (_c)

2. 3-dehydroshikimate dehydratase
   3-Dehydroshikimate [_c] => Protocatechuate [_x]

3. Catechol dioxygenase
   Protocatechuate => 3-carboxy-cis,cis muconate  (_x)

4. Carboxy-cis,cis muconate cyclase
   3-carboxy-cis,cis muconate => 3-carboxymuconolactone  (_x)

5. 4-carboxymuconolate
   3-carboxymuconolactone => 3-oxoadipate  (_x)

6. 3-oxoadipate CoA-transferase, EC 2.8.3.6
   3-oxoadipate [_x] + Succinyl-CoA [_x] <=> Succinate [_c] + 3-Oxoadipyl-CoA [_x]

7. 3-oxoadipyl-CoA thiolase, EC 2.3.1.16, 2.3.1.174
   CoA [_c] + 3-Oxoadipyl-CoA [_x] => Acetyl-CoA [_c] + Succinyl-CoA [_x]

Subsystem: Aromatic Compounds Metabolism